One subsystem of EMBL GEMs Vibrio genomosp F6 str FF 238, a genome-scale metabolic model of Vibrio genomosp F6 str FF 238: 6 reactions and 3 genes.
The model file names no subsystems; reactions are grouped by the subsystem or pathway that their identifiers have in BiGG, VMH, KEGG or MetaCyc, so a group may be only a fragment of its pathway.

1. Imidazole glycerol 3 phosphate synthase, EC 2.4.2.-, 4.1.3.-, 4.3.2.
   L-Glutamine + 5-[(5-phospho-1-deoxyribulos-1-ylamino)methylideneamino]-1-(5-phosphoribosyl)imidazole-4-carboxamide -> 5-Amino-1-(5-Phospho-D-ribosyl)imidazole-4-carboxamide + D-erythro-1-(Imidazol-4-yl)glycerol 3-phosphate + L-Glutamate + 2 H+  (cytosol)
   Genes: WP_017052195.1

2. Histidinol phosphate transaminase, EC 2.6.1.9
   L-Glutamate + 3-(Imidazol-4-yl)-2-oxopropyl phosphate -> 2-Oxoglutarate + H+ + L-Histidinol phosphate  (cytosol)
   Genes: WP_017052194.1

3. L methionine R oxide reductase  trdrd
   Reduced thioredoxin + L methionine R oxide -> H2O + L-Methionine + Oxidized thioredoxin  (cytosol)
   Genes: WP_017052943.1

4. L methionine R oxide  H2O2
   Hydrogen peroxide + L-Methionine -> H2O + L methionine R oxide  (cytosol)
   Genes: WP_017052943.1

5. L methionine S oxide reductase  H2O2
   Hydrogen peroxide + L-Methionine -> H2O + L Methionine S oxide  (cytosol)
   Genes: WP_017052943.1

6. L methionine S oxide reductase  trdrd, EC 1.8.4.13, 1.8.4.14
   Reduced thioredoxin + L Methionine S oxide -> H2O + L-Methionine + Oxidized thioredoxin  (cytosol)
   Genes: WP_017052943.1

Subsystem: Amino acids and related molecules